SRR9274826.asm1 (Gibbons-Lab/2021_microbiome_course_data): Transport, solvent extrusion
Organism: an organism or community that the file does not name
4 reactions and 2 genes.
The model file names no subsystems; reactions are grouped by the subsystem or pathway that their identifiers have in BiGG, VMH, KEGG or MetaCyc, so a group may be only a fragment of its pathway.

reaction | equation | compartment | EC | gene rule | PMID
Chloramphenicol extrusion via ABC system | ATP [cytosol] + Chloramphenicol [cytosol] + H2O [cytosol] => ADP [cytosol] + Chloramphenicol [extracellular space] + H+ [cytosol] + Phosphate [cytosol] | several | - | k141_18_65 | -
Formaldehyde extrusion  pp | Formaldehyde [cytosol] + H+ [periplasm] => Formaldehyde [periplasm] + H+ [cytosol] | several | - | k141_51_80 | -
Indole 3 acetic acid export  periplasm | H+ [periplasm] + Indole 3 acetate [cytosol] => H+ [cytosol] + Indole 3 acetate [periplasm] | several | - | - | -
Phenylethanol extrusiont via ABC system | ATP [cytosol] + H2O [cytosol] + Phenylethyl alcohol [cytosol] => ADP [cytosol] + H+ [cytosol] + Phenylethyl alcohol [extracellular space] + Phosphate [cytosol] | several | - | k141_18_65 | -